One subsystem of Path2Models BMID000000142673, a genome-scale metabolic model of Listeria monocytogenes Finland 1998: 1 reaction and 5 genes.
The model assigns no subsystems; reactions are grouped by the KEGG pathway of their KEGG reaction, so a group may be only a fragment of its pathway. Arrows are two-way because the pipeline did not curate directions.

1. R07671, EC 2.7.1.69
   ascorbate + Protein N(pi)-phospho-L-histidine <=> Protein histidine + L-ascorbate-6-phosphate  (intracellular)
   Genes: LMLG_0458 or LMLG_0459 or LMLG_0460 or LMLG_1269 or LMLG_1270

Subsystem: Ascorbate and aldarate metabolism